Lysine Metabolism in an organism or community that the file does not name
Subsystem of iECO26_1355 (pascalaldo/bigg_models_data), a genome-scale metabolic model of an organism or community that the file does not name. It holds 3 reactions and 3 genes.

1. Piperideine dehydrogenase, EC 1.5.1
   NAD+ + 2 H2O + Piperideine => 5-Aminopentanoate + NADH + H+  (cytosol)
   Genes: ECO26_4228

2. glutarate-semialdehyde:NAD+ oxidoreductase, EC 1.2.1.20
   NAD+ + H2O + 5-Oxopentanoate <=> Glutarate + NADH + 2 H+  (cytosol)
   Genes: ECO26_3730

3. glutaryl-CoA synthetase, EC 6.2.1.6
   Glutarate + ATP + CoA => ADP + Glutaryl-CoA + Phosphate  (cytosol)
   Genes: ECO26_0789